# Sulfur cycle - Arboribacterium acericorticis IAD-21
KEGG pathway aacr01320
Organism: Arboribacterium acericorticis IAD-21
Projected from a reference pathway through KEGG orthologs, so not all of it need apply to this organism.
Only part of this genome's gene assignments is listed here.
Class: Pathway map

Sulfur is one of the six most common chemical elements CHNOPS that constitute living organisms. This map shows a biogeochemical cycle of sulfur compounds and how different microorganisms are responsible for chemical transformations under different environments including atmospheric, hydrospheric and lithospheric environments. Details of chemical reactions and responsible enzymes are shown in map00920 for Sulfur metabolism. Here chemical transformations are represented by KEGG modules, including sulfur reduction from elemental sulfur to hydrogen sulfide by sulfur-reducing bacteria and archaea, sulfide oxidation from hydrogen sulfide to elemental sulfur by sulfur-oxidizing phototrophs, sulfur oxidataion from thiosulfate to sulfate by sulfur-oxidizing chemotrophs, dissimilatory sulfate reduction by sulfate-reducing bacteria and archaea, and assimilatory sulfate reduction by both prokaryotes and eukaryotes excluding animals.

Reactions:
* Sulfate => Adenylyl sulfate. ATP + Sulfate <=> Diphosphate + Adenylyl sulfate (R00529, EC 2.7.7.4). Catalysed by sulfate adenylyltransferase subunit 2: cysD (IAD21_06101).
